16bestgem Phytophthora infestans: ubiquinol-7 biosynthesis (prokaryotic)
Organism: Phytophthora infestans
3 reactions and 8 genes.

1. RXN-9222
   all-trans-heptaprenyl diphosphate + 4-Hydroxybenzoate → 4-hydroxy-3-heptaprenylbenzoate + diphosphate  (cytosol)
   Genes: (PITG_02846T0) or (PITG_12494T0 and PITG_21215T0) or (PITG_01407T0 and PITG_01408T0)

2. 2-heptaprenyl-6-methoxy-1,4-benzoquinone methyltransferase
   S-adenosyl-L-methionine + 2-methoxy-6-all trans-heptaprenyl-1,4-benzoquinol → H+ + 6-methoxy-3-methyl-2-all-trans-heptaprenyl-1,4-benzoquinol + S-adenosyl-L-homocysteine  (cytosol)
   Genes: PITG_07701T0 and PITG_19949T0

3. 3-demethylubiquinone-7 3-O-methyltransferase
   S-adenosyl-L-methionine + 3-demethylubiquinol-7 → H+ + ubiquinol-7 + S-adenosyl-L-homocysteine  (cytosol)
   Genes: PITG_17074T0